1386968.3 (emmamglass/PATHGENN): Nitrotoluene degradation
Organism: Francisella tularensis subsp. novicida PA10-7858
3 reactions and 1 gene.
The model file names no subsystems; reactions are grouped by the subsystem or pathway that their identifiers have in BiGG, VMH, KEGG or MetaCyc, so a group may be only a fragment of its pathway.

1. rxn07804 (rxn07804_c), EC 1.-.-.-
   Trinitrotoluene + 2 NADPH + 2 H+ <-> 4-Hydroxylamino-2,6-dinitrotoluene + H2O + 2 NADP  (cytosol)
   Genes: ftu:FTT_0304c

2. rxn07807 (rxn07807_c), EC 1.-.-.-
   2 NADH + 2 H+ + Trinitrotoluene <-> H2O + 2 NAD + 4-Hydroxylamino-2,6-dinitrotoluene  (cytosol)
   Genes: ftu:FTT_0304c

3. rxn07832 (rxn07832_c), EC 1.-.-.-
   2 NADH + 2 H+ + Trinitrotoluene <-> 2-Hydroxylamino-4,6-dinitrotoluene + H2O + 2 NAD  (cytosol)
   Genes: ftu:FTT_0304c